Gut microbiome atlas model msp_0625: Folate biosynthesis
Organism: Firmicutes bacterium CAG:646 (metagenomic species pangenome msp_0625)
12 reactions.
The model file names no subsystems; reactions are grouped by the subsystem or pathway that their identifiers have in BiGG, VMH, KEGG or MetaCyc, so a group may be only a fragment of its pathway.

1. GTP 7,8-8,9-dihydrolase (rxn00302), EC 3.5.4.16
   H2O + GTP -> Formamidopyrimidine nucleoside triphosphate  (cytosol)

2. Formamidopyrimidine nucleoside triphosphate 7,8-8,9-dihydrolase (rxn03419), EC 3.5.4.16
   H2O + Formamidopyrimidine nucleoside triphosphate <-> Formate + H+ + 2,5-Diaminopyrimidine nucleoside triphosphate  (cytosol)

3. GTP 7,8-8,9-dihydrolase (rxn03421), EC 3.5.4.16, 6.-.-.-
   2,5-Diaminopyrimidine nucleoside triphosphate <-> 2,5-Diamino-6-(5'-triphosphoryl-3',4'-trihydroxy-2'-oxopentyl)- amino-4-oxopyrimidine  (cytosol)

4. 2-Amino-4-hydroxy-6-(erythro-1,2,3-trihydroxypropyl) (rxn03174), EC 3.5.4.16
   2,5-Diamino-6-(5'-triphosphoryl-3',4'-trihydroxy-2'-oxopentyl)- amino-4-oxopyrimidine -> H2O + 7,8-Dihydroneopterin 3'-triphosphate  (cytosol)

5. 2-Amino-4-hydroxy-6-(erythro-1,2,3-trihydroxypropyl) (rxn02986), EC 4.2.3.12
   7,8-Dihydroneopterin 3'-triphosphate <-> H+ + Triphosphate + 6-Pyruvoyltetrahydropterin  (cytosol)

6. 2-Amino-4-hydroxy-6-(erythro-1,2,3-trihydroxypropyl) (rxn03167), EC 3.1.3.1
   3 H2O + 7,8-Dihydroneopterin 3'-triphosphate -> 3 Phosphate + 3 H+ + Dihydroneopterin  (cytosol)

7. 2-Amino-4-hydroxy-6-(D-erythro-1,2,3-trihydroxypropyl)-7,8- (rxn02504), EC 4.1.2.25
   Dihydroneopterin <-> Glycolaldehyde + 6-hydroxymethyl dihydropterin  (cytosol)

8. 2-Amino-4-hydroxy-6-hydroxymethyl-7,8-dihydropteridine:4- (rxn02200), EC 2.5.1.15
   ABEE + 6-hydroxymethyl dihydropterin -> H2O + Dihydropteroate  (cytosol)

9. 7,8-dihydropteroate:L-glutamate ligase (ADP-forming) (rxn01603), EC 6.3.2.12, 6.3.2.17
   ATP + L-Glutamate + Dihydropteroate -> ADP + Phosphate + H+ + Dihydrofolate  (cytosol)

10. ATP:2-amino-4-hydroxy-6-hydroxymethyl-7,8-dihydropteridine (rxn02503), EC 2.7.6.3
   ATP + 6-hydroxymethyl dihydropterin -> AMP + 2-Amino-4-hydroxy-6-hydroxymethyl-7-8-dihydropteridinediphosphate  (cytosol)

11. 2-Amino-4-hydroxy-6-hydroxymethyl-7,8-dihydropteridine- (rxn02201), EC 2.5.1.15
   ABEE + 2-Amino-4-hydroxy-6-hydroxymethyl-7-8-dihydropteridinediphosphate -> PPi + Dihydropteroate  (cytosol)

12. Tetrahydrofolate:L-glutamate gamma-ligase (ADP-forming) (rxn00689), EC 6.3.2.17
   ATP + L-Glutamate + Tetrahydrofolate -> ADP + Phosphate + H+ + THF-L-glutamate  (cytosol)